One subsystem of DvH_v4.1 (marichards/Dvh_Model), a genome-scale metabolic model of an organism or community that the file does not name: 962 reactions and 680 genes (part 1 of 5).

1. myo-Inositol 4-phosphate phosphahydrolase, EC 3.1.3.25
   Inositol 4-phosphate + H2O => Phosphate + H+ + L-Inositol  (cytosol)
   Genes: 207139

2. ATP:cobinamide Cobeta-adenosyltransferase, EC 2.5.1.17
   ATP + Cobinamide <=> Triphosphate + Adenosyl cobinamide  (cytosol)
   Genes: 206846

3. ATP:cob(I)yrinic acid-a,c-diamide Cobeta-adenosyltransferase, EC 2.5.1.17
   ATP + Cob(I)yrinate diamide <=> Triphosphate + Adenosyl cobyrinate diamide  (cytosol)
   Genes: 206846

4. cob(I)alamin adenosyltransferase, EC 2.5.1.17
   Cbl + ATP <=> Triphosphate + Calomide  (cytosol)
   Genes: 206846

5. Adenosylcobalamin 5'-phosphate synthase, EC 2.7.8.26
   alpha-Ribazole + Adenosylcobinamide-GDP <=> GMP + Calomide  (cytosol)
   Genes: 206343

6. ATP:(d)GMP phosphotransferase, EC 2.7.4.8
   GMP + ATP <=> ADP + GDP  (cytosol)
   Genes: 206328

7. guanylate kinase (GMP:dATP)
   GMP + dATP <=> dADP + GDP  (cytosol)
   Genes: 206328

8. ATP:AMP phosphotransferase, EC 2.7.4.11, 2.7.4.3
   ATP + dAMP <=> dADP + ADP  (cytosol)
   Genes: 207402

9. ATP:nucleoside-diphosphate phosphatransferase, EC 2.7.4.6
   dADP + ATP <=> ADP + dATP  (cytosol)
   Genes: 207820

10. Guanosine 5'-monophosphate phosphohydrolase, EC 3.1.3.5
   GMP + H2O => Phosphate + H+ + Guanosine  (cytosol)
   Genes: 207619

11. guanosine:orthophosphate ribosyltransferase, EC 2.4.2.1, 2.4.2.15
   Phosphate + H+ + Guanosine <=> Guanine + Ribose 1-phosphate  (cytosol)
   Genes: 207714

12. Deoxyguanosine:orthophosphate ribosyltransferase, EC 2.4.2.1, 2.4.2.4
   Phosphate + H+ + Deoxyguanosine <=> Guanine + deoxyribose-1-phosphate  (cytosol)
   Genes: 207714

13. GMP:pyrophosphate phosphoribosyltransferase, EC 2.4.2.22, 2.4.2.7, 2.4.2.8
   Guanine + PRPP => GMP + PPi  (cytosol)
   Genes: (207039) or (206500)

14. Deoxyinosine:orthophosphate ribosyltransferase, EC 2.4.2.1, 2.4.2.4
   Phosphate + H+ + Deoxyinosine <=> HYXN + deoxyribose-1-phosphate  (cytosol)
   Genes: 207714

15. Xanthine:NAD+ oxidoreductase, EC 1.17.1.4
   HYXN + H2O + NAD <=> H+ + NADH + XAN  (cytosol)
   Genes: (207007) or (207007)

16. Xanthosine:orthophosphate ribosyltransferase, EC 2.4.2.-, 2.4.2.1
   Phosphate + H+ + Xanthosine <=> Ribose 1-phosphate + XAN  (cytosol)
   Genes: 207714

17. xanthine:NAD+ oxidoreductase, EC 1.1.1.204, 1.17.1.4
   H2O + XAN + NAD => H+ + Urate + NADH  (cytosol)
   Genes: 207007

18. XMP:pyrophosphate phosphoribosyltransferase, EC 2.4.2.22, 2.4.2.8
   PRPP + XAN => XMP + PPi  (cytosol)
   Genes: (207039) or (206500)

19. IMP:NAD+ oxidoreductase, EC 1.1.1.205
   H2O + IMP + NAD <=> H+ + XMP + NADH  (cytosol)
   Genes: 206478

20. Xanthosine 5'-phosphate phosphohydrolase, EC 3.1.3.5
   XMP + H2O => Phosphate + H+ + Xanthosine  (cytosol)
   Genes: 207619

21. Xanthosine-5'-phosphate:L-glutamine amido-ligase (AMP-forming), EC 6.3.5.2
   L-Glutamine + XMP + H2O + ATP => GMP + H+ + PPi + L-Glutamate + AMP  (cytosol)
   Genes: 206477

22. 5-Amino-2-oxopentanoate:2-oxoglutarate aminotransferase, EC 2.6.1.9
   L-histidinol-phosphate + 2-Oxoglutarate <=> L-Glutamate + imidazole acetol-phosphate  (cytosol)
   Genes: 206463

23. chorismate:L-glutamine aminotransferase, EC 2.6.1.85
   L-Glutamine + Chorismate <=> ADC + L-Glutamate  (cytosol)
   Genes: (209297 and 209298) or (209402)

24. L-Valine:2-oxoglutarate aminotransferase, EC 2.6.1.42, 2.6.1.6
   2-Oxoglutarate + L-Valine <=> 3-Methyl-2-oxobutanoate + L-Glutamate  (cytosol)
   Genes: (208562) or (208718)

25. L-Isoleucine:2-oxoglutarate aminotransferase, EC 2.6.1.42
   2-Oxoglutarate + L-Isoleucine <=> 3MOP + L-Glutamate  (cytosol)
   Genes: (208562) or (208718)

26. L-1-Pyrroline-5-carboxylate:NAD+ oxidoreductase, EC 1.5.1.12
   2 H2O + 1-Pyrroline-5-carboxylate + NAD <=> H+ + NADH + L-Glutamate  (cytosol)
   Genes: 208845

27. ATP:L-glutamate 5-phosphotransferase, EC 2.7.2.11
   H+ + ATP + L-Glutamate <=> L-Glutamyl 5-phosphate + ADP  (cytosol)
   Genes: 206361

28. L-Glutamate-5-semialdehyde:NADP+ 5-oxidoreductase (phosphorylationg), EC 1.2.1.41
   L-Glutamyl 5-phosphate + NADPH => Phosphate + L-Glutamate5-semialdehyde + NADP  (cytosol)
   Genes: 207423

29. L-Glutamate 5-semialdehyde:NAD+ oxidoreductase, EC 1.2.1.88, 1.5.1.12
   L-Glutamate5-semialdehyde + H2O + NAD => 2 H+ + NADH + L-Glutamate  (cytosol)
   Genes: 208845

30. Hydrogenobyrinate  <=> Hydrogenobyrinate a,c diamide
   2 L-Glutamine + Hydrogenobyrinate + H2O + 2 ATP <=> Hydrogenobyrinate diamide + PPi + 2 ADP + 2 L-Glutamate  (cytosol)
   Genes: (208602) or (209341)

31. rxn06979, EC 6.3.5.11
   2 L-Glutamine + 2 H2O + 2 ATP + Cobyrinate <=> 2 Phosphate + Cob(II)yrinate diamide + 2 H+ + 2 ADP + 2 L-Glutamate  (cytosol)
   Genes: (208602) or (209341)

32. L-Glutamate:ammonia ligase (ADP-forming), EC 6.3.1.2
   NH3 + ATP + L-Glutamate => Phosphate + L-Glutamine + H+ + ADP  (cytosol)
   Genes: (208921) or (206697)

33. 5'-Phosphoribosylformylglycinamide:L-glutamine amido-ligase, EC 6.3.5.3
   L-Glutamine + N-Formyl-GAR + H2O + ATP => Phosphate + 5'-Phosphoribosylformylglycinamidine + H+ + ADP + L-Glutamate  (cytosol)
   Genes: 207073 and 208702

34. adenosylcobyric acid synthase (glutamine-hydrolysing), EC 6.3.5.10
   4 L-Glutamine + 4 H2O + 4 ATP + Adenosyl cobyrinate diamide <=> 4 Phosphate + 4 H+ + 4 ADP + Adenosylcobyric acid + 4 L-Glutamate  (cytosol)
   Genes: 206243

35. L-Glutamate racemase, EC 5.1.1.3
   L-Glutamate <=> D-Glutamate  (cytosol)
   Genes: 206195

36. UDP-N-acetylmuramoyl-L-alanine:D-glutamate ligase(ADP-forming), EC 6.3.2.9
   UDP-N-acetylmuramoyl-L-alanine + D-Glutamate + ATP => Phosphate + H+ + UDP-N-acetylmuramoyl-L-alanyl-D-glutamate + ADP  (cytosol)
   Genes: 208003

37. UDP-N-acetylmuramoyl-L-alanyl-D-glutamate:meso-2,6-, EC 6.3.2.13
   UDP-N-acetylmuramoyl-L-alanyl-D-glutamate + meso-2,6-Diaminopimelate + ATP => Phosphate + UDP-N-acetylmuramoyl-L-alanyl-D-gamma-glutamyl-meso-2-6-diaminopimelate + H+ + ADP  (cytosol)
   Genes: 208006

38. UDP-N-acetylmuramoyl-L-alanyl-D-glutamyl-meso-2,6-, EC 6.3.2.10, 6.3.2.15
   UDP-N-acetylmuramoyl-L-alanyl-D-gamma-glutamyl-meso-2-6-diaminopimelate + Ala-Ala + ATP => UDP-N-acetylmuramoyl-L-alanyl-D-glutamyl-6-carboxy-L-lysyl-D-alanyl- D-alanine + Phosphate + H+ + ADP  (cytosol)
   Genes: 208005

39. UDPMurAc(oyl-L-Ala-D-gamma-Glu-L-Lys-D-Ala-D-Ala):undecaprenyl-, EC 2.7.8.13
   UDP-N-acetylmuramoyl-L-alanyl-D-glutamyl-6-carboxy-L-lysyl-D-alanyl- D-alanine + Undecaprenylphosphate <=> UMP + Undecaprenyl-diphospho-N-acetylmuramoyl-L-alanyl-D-glutamyl-meso-2-6-diaminopimeloyl-D-alanyl-D-alanine  (cytosol)
   Genes: 208004

40. ATP:nucleoside-phosphate phosphotransferase, EC 2.7.4.14, 2.7.4.22, 2.7.4.4
   UMP + ATP <=> UDP + ADP  (cytosol)
   Genes: (206299) or (206462)

41. Uridine 5'-monophosphate phosphohydrolase, EC 3.1.3.5
   UMP + H2O => Phosphate + H+ + Uridine  (cytosol)
   Genes: 207619

42. UDP-N-acetylglucosamine-N-acetylmuramyl-(pentapeptide)pyrophosphoryl-undecaprenol N-acetylglucosamine transferase, EC 2.4.1.227
   UDP-N-acetylglucosamine + Undecaprenyl-diphospho-N-acetylmuramoyl-L-alanyl-D-glutamyl-meso-2-6-diaminopimeloyl-D-alanyl-D-alanine <=> UDP + Undecaprenyl-diphospho-N-acetylmuramoyl--N-acetylglucosamine-L-ala-D-glu-meso-2-6-diaminopimeloyl-D-ala-D-ala  (cytosol)
   Genes: 208001

43. Peptidoglycan subunit synthesis
   Peptidoglycan polymer (n-1 subunits) + Undecaprenyl-diphospho-N-acetylmuramoyl--N-acetylglucosamine-L-ala-D-glu-meso-2-6-diaminopimeloyl-D-ala-D-ala <=> Bactoprenyl diphosphate + Peptidoglycan polymer (n subunits)  (cytosol)
   Genes: 209579

44. Undecaprenyl-diphosphate phosphohydrolase, EC 3.6.1.27
   Bactoprenyl diphosphate + H2O => Phosphate + H+ + Undecaprenylphosphate  (cytosol)
   Genes: 207119

45. Teichoic acid (glucose substituted) export, EC 3.6.3.40
   Peptidoglycan polymer (n-1 subunits) + Prenol-45n teichoic acid-glucose substituted <=> glycerol teichoic acid (n=45), linked, glucose substituted + Undecaprenylphosphate  (cytosol)
   Genes: 209643

46. Teichoic acid (unsubstituted) export, EC 3.6.3.40
   Prenol-45n teichoic acid + Peptidoglycan polymer (n-1 subunits) <=> glycerol teichoic acid (n=45), linked, unsubstituted + Undecaprenylphosphate  (cytosol)
   Genes: 209643

47. Teichoic acid (D-alanine substituted) export, EC 3.6.3.40
   Peptidoglycan polymer (n-1 subunits) + Prenol-45n teichoic acid-alanine substituted <=> glycerol teichoic acid (n=45), linked, D-ala substituted + Undecaprenylphosphate  (cytosol)
   Genes: 209643

48. Undecaprenyl-diphospho-N-acetylmuramoyl-(N-acetylglucosamine)-, EC 6.3.1.2
   NH3 + ATP + Undecaprenyl-diphospho-N-acetylmuramoyl--N-acetylglucosamine-L-ala-D-glu-meso-2-6-diaminopimeloyl-D-ala-D-ala => Phosphate + H+ + ADP + Undecaprenyl-diphospho-N-acetylmuramoyl-(N-acetylglucosamine)-L-alanyl-D-glutaminyl-meso-2,6-diaminopimeloyl-D-alanyl-D-alanine  (cytosol)
   Genes: 208921

49. L-Phenylalanine:2-oxoglutarate aminotransferase, EC 2.6.1.1, 2.6.1.5, 2.6.1.57
   L-Phenylalanine + 2-Oxoglutarate <=> Phenylpyruvate + L-Glutamate  (cytosol)
   Genes: (206463) or (206268)

50. aminopeptidase
   gly-glu-L + H2O <=> Glycine + L-Glutamate  (cytosol)
   Genes: (209351) or (206766) or (209230)

51. L-Leucine:2-oxoglutarate aminotransferase, EC 2.6.1.42, 2.6.1.6, 2.6.1.67
   L-Leucine + 2-Oxoglutarate <=> 4MOP + L-Glutamate  (cytosol)
   Genes: (208562) or (208718)

52. N2-Acetyl-L-ornithine:2-oxoglutarate aminotransferase, EC 2.6.1.11
   2-Oxoglutarate + N-Acetylornithine <=> L-Glutamate + 2-Acetamido-5-oxopentanoate  (cytosol)
   Genes: 207835

53. Tetrahydrofolate:L-glutamate gamma-ligase (ADP-forming), EC 6.3.2.17
   Tetrahydrofolate + ATP + L-Glutamate => Phosphate + THF-L-glutamate + H+ + ADP  (cytosol)
   Genes: 208391

54. aminopeptidase
   ala-L-glu-L + H2O <=> L-Alanine + L-Glutamate  (cytosol)
   Genes: (209351) or (206766) or (209230)

55. N2-Acetyl-L-ornithine:L-glutamate N-acetyltransferase, EC 2.3.1.35
   N-Acetylornithine + L-Glutamate <=> N-Acetyl-L-glutamate + Ornithine  (cytosol)
   Genes: 206250

56. Carbamoyl-phosphate:L-ornithine carbamoyltransferase, EC 2.1.3.3
   Carbamoylphosphate + Ornithine => Phosphate + 2 H+ + Citrulline  (cytosol)
   Genes: 206531

57. L-Citrulline:L-aspartate ligase (AMP-forming), EC 6.3.4.5
   L-Aspartate + ATP + Citrulline <=> PPi + L-Argininosuccinate + AMP  (cytosol)
   Genes: 206530

58. N-(L-Argininosuccinate) arginie-lyase, EC 4.3.2.1
   L-Argininosuccinate <=> Fumarate + L-Arginine  (cytosol)
   Genes: 206529

59. L-Arginine carboxy-lyase, EC 4.1.1.19
   H+ + L-Arginine => Agmatine + CO2  (cytosol)
   Genes: 209353

60. Agmatine amidinohydrolase, EC 3.5.3.11
   Agmatine + H2O => Putrescine + Urea  (cytosol)
   Genes: 209357

61. Urea transport via facilitate diffusion
   Urea [extracellular space] <=> Urea [cytosol]
   Genes: 206598

62. fumarate reductase, EC 1.3.99.1
   Menaquinol 8 + Fumarate <=> Menaquinone 8 + Succinate  (cytosol)
   Genes: (208173 and 208628) or (208173 and 208628 and 208786 and 208787) or (208786 and 208787) or (208628)

63. succinate transporter in/out via proton symport, EC 2.A.56.-.-
   H+ [extracellular space] + Succinate [extracellular space] <=> H+ [cytosol] + Succinate [cytosol]
   Genes: (206132) or (208938)

64. Succinate:CoA ligase (ADP-forming), EC 6.2.1.5
   Succinate + ATP + CoA <=> Phosphate + ADP + Succinyl-CoA  (cytosol)
   Genes: 207614

65. 2-oxoglutarate synthase (rev), EC 1.2.7.3
   Reducedferredoxin + H+ + CO2 + Succinyl-CoA <=> Oxidizedferredoxin + 2-Oxoglutarate + CoA  (cytosol)
   Genes: (207414 and 207415 and 207416 and 207417) or (208874 and 208875 and 208876 and 208877) or (207019 and 207020)

66. 4-Hydroxy-L-glutamate:2-oxoglutarate aminotransferase, EC 2.6.1.23
   4-Hydroxy-L-glutamate + 2-Oxoglutarate <=> 4-Hydroxy-2-oxoglutarate + L-Glutamate  (cytosol)
   Genes: (208745) or (209328) or (207560) or (408289) or (208464) or (206268) or (206319)

67. Acetyl-CoA:L-glutamate N-acetyltransferase, EC 2.3.1.1
   L-Glutamate + Acetyl-CoA => H+ + N-Acetyl-L-glutamate + CoA  (cytosol)
   Genes: (206250) or (207038)

68. ATP:N-acetyl-L-glutamate 5-phosphotransferase, EC 2.7.2.8
   H+ + N-Acetyl-L-glutamate + ATP <=> n-acetylglutamyl-phosphate + ADP  (cytosol)
   Genes: 206911

69. N-Acetyl-L-glutamate-5-semialdehyde:NADP+ 5-oxidoreductase, EC 1.2.1.38
   n-acetylglutamyl-phosphate + NADPH => Phosphate + NADP + 2-Acetamido-5-oxopentanoate  (cytosol)
   Genes: 209429

70. 7,8-dihydropteroate:L-glutamate ligase (ADP-forming), EC 6.3.2.12, 6.3.2.17
   Dihydropteroate + ATP + L-Glutamate => Phosphate + H+ + Dihydrofolate + ADP  (cytosol)
   Genes: 208391

71. L-Glutamine:D-fructose-6-phosphate aminotransferase (hexose, EC 2.6.1.16
   L-Glutamine + D-fructose-6-phosphate <=> D-Glucosamine phosphate + L-Glutamate  (cytosol)
   Genes: 208675

72. L-Glutamate:tRNA(Glu) ligase (AMP-forming), EC 6.1.1.17, 6.1.1.24
   H+ + ATP + L-Glutamate + tRNA-Glu => L-Glutamyl-tRNA-Glu + PPi + AMP  (cytosol)
   Genes: 208049

73. L-glutamate-semialdehyde: NADP+, EC 1.2.1.70
   NADPH + L-Glutamyl-tRNA-Glu + H+ <=> L-Glutamate1-semialdehyde + NADP + tRNA-Glu  (cytosol)
   Genes: 206906

74. (S)-4-Amino-5-oxopentanoate 4,5-aminomutase, EC 5.4.3.8
   5-Aminolevulinate <=> L-Glutamate1-semialdehyde  (cytosol)
   Genes: 208688

75. L-Aspartate:2-oxoglutarate aminotransferase, EC 2.6.1.1
   L-Aspartate + 2-Oxoglutarate <=> Oxaloacetate + L-Glutamate  (cytosol)
   Genes: (208745) or (209328) or (207560) or (408289) or (208464) or (206268) or (206319)

76. L-Tyrosine:2-oxoglutarate aminotransferase, EC 2.6.1.1, 2.6.1.5, 2.6.1.57
   2-Oxoglutarate + L-Tyrosine <=> p-hydroxyphenylpyruvate + L-Glutamate  (cytosol)
   Genes: (206463) or (206268)

77. 10-Formyltetrahydrofolate:L-glutamate ligase (ADP-forming), EC 6.3.2.12, 6.3.2.17
   ATP + L-Glutamate + 10-Formyltetrahydrofolate => Phosphate + 10-Formyl-THF-L-glutamate + H+ + ADP  (cytosol)
   Genes: 208391

78. L-glutamate:NAD+ oxidoreductase (transaminating), EC 1.4.1.14
   2 L-Glutamate + NAD <=> L-Glutamine + H+ + NADH + 2-Oxoglutarate  (cytosol)
   Genes: (208817 and 208818 and 208819) or (207286 and 207287 and 207288) or (207971) or (206094)

79. L-Glutamate:NADP+ oxidoreductase (transaminating), EC 1.4.1.13
   NADP + 2 L-Glutamate <=> NADPH + L-Glutamine + H+ + 2-Oxoglutarate  (cytosol)
   Genes: (208817 and 208818 and 208819) or (207286 and 207287 and 207288) or (207971) or (206094)

80. L-Glutamate:NADP+ oxidoreductase (deaminating), EC 1.4.1.3, 1.4.1.4
   H2O + NADP + L-Glutamate <=> NADPH + NH3 + H+ + 2-Oxoglutarate  (cytosol)
   Genes: 206396

81. LL-2,6-diaminoheptanedioate:2-oxoglutarate aminotransferase, EC 2.6.1.83
   2-Oxoglutarate + LL-2,6-Diaminopimelate <=> H+ + H2O + tetrahydrodipicolinate + L-Glutamate  (cytosol)
   Genes: 207114

82. 2,3,4,5-Tetrahydrodipicolinate:NADP+ oxidoreductase, EC 1.3.1.26
   tetrahydrodipicolinate + NADP <=> NADPH + H+ + Dihydrodipicolinate  (cytosol)
   Genes: 207060

83. L-aspartate:L-glutamine amido-ligase (AMP-forming), EC 6.3.5.4
   L-Glutamine + L-Aspartate + H2O + ATP => L-Asparagine + PPi + L-Glutamate + AMP  (cytosol)
   Genes: 208527

84. aminopeptidase
   H2O + gly-asn-L <=> L-Asparagine + Glycine  (cytosol)
   Genes: (209351) or (206766) or (209230)

85. L-Threonine acetaldehyde-lyase, EC 4.1.2.5
   L-Threonine <=> Glycine + Acetaldehyde  (cytosol)
   Genes: 207344

86. Gly-Try aminopeptidase, EC 3.4.11.2
   Gly-Tyr + H2O <=> Glycine + L-Tyrosine  (cytosol)
   Genes: (209351) or (206766) or (209230)

87. Gly-Phe aminopeptidase, EC 3.4.11.2
   H2O + Gly-Phe <=> L-Phenylalanine + Glycine  (cytosol)
   Genes: (209351) or (206766) or (209230)

88. aminopeptidase, EC 3.4.13.18
   gly-asp-L + H2O <=> L-Aspartate + Glycine  (cytosol)
   Genes: (209351) or (206766) or (209230)

89. Gly-Leu aminopeptidase, EC 3.4.11.2
   Gly-Leu + H2O <=> L-Leucine + Glycine  (cytosol)
   Genes: (209351) or (206766) or (209230)

90. L-Alanine:glyoxylate aminotransferase, EC 2.6.1.44
   Glyoxalate + L-Alanine <=> Glycine + Pyruvate  (cytosol)
   Genes: 208639

91. D-fructose transport via PEP:Pyr PTS
   D-Fructose [extracellular space] + Phosphoenolpyruvate [cytosol] <=> Pyruvate [cytosol] + D-fructose-1-phosphate [cytosol]
   Genes: 207082 and 206257

92. 1-Deoxy-D-xylulose-5-phosphate pyruvate-lyase (carboxylating), EC 2.2.1.7
   H+ + Pyruvate + Glyceraldehyde3-phosphate => 1-deoxy-D-xylulose5-phosphate + CO2  (cytosol)
   Genes: 206792

93. pyridoxine 5'-phosphate synthase, EC 2.6.99.2
   1-deoxy-D-xylulose5-phosphate + 3-Amino-2-oxopropyl phosphate => Phosphate + 2 H+ + Pyridoxine phosphate + 2 H2O  (cytosol)
   Genes: 207377

94. ATP:pyridoxal 5'-phosphotransferase, EC 2.7.1.-, 2.7.1.35
   Pyridoxol + ATP <=> Pyridoxine phosphate + ADP  (cytosol)
   Genes: 206196

95. thiazole phosphate synthesis
   1-deoxy-D-xylulose5-phosphate + ATP + L-Cysteine + L-Tyrosine => H2O + L-Alanine + PPi + 4-Methyl-5--2-phosphoethyl-thiazole + 4-Hydroxy-benzylalcohol + CO2 + AMP  (cytosol)
   Genes: (207230 and 207567 and 408350 and 207570) or (207567 and 207568 and 408350 and 207570)

96. aminopeptidase
   met-L-ala-L + H+ + H2O <=> L-Alanine + L-Methionine  (cytosol)
   Genes: (209351) or (206766) or (209230)

97. aminopeptidase
   H2O + ala-L-Thr-L <=> L-Threonine + L-Alanine  (cytosol)
   Genes: (209351) or (206766) or (209230)

98. aminopeptidase, EC 3.4.13.18
   Ala-His + H2O <=> L-Histidine + L-Alanine  (cytosol)
   Genes: (209351) or (206766) or (209230)

99. L-Alanine:NAD+ oxidoreductase (deaminating), EC 1.4.1.1
   H2O + L-Alanine + NAD => NH3 + H+ + Pyruvate + NADH  (cytosol)
   Genes: 209513

100. Acetyl-CoA:formate C-acetyltransferase, EC 2.3.1.54
   Pyruvate + CoA => Formate + Acetyl-CoA  (cytosol)
   Genes: (208333 and 208334) or (207756 and 207757)

101. Acetyl-CoA:D-glucosamine-1-phosphate N-acetyltransferase, EC 2.3.1.157
   D-Glucosamine1-phosphate + Acetyl-CoA => H+ + N-Acetyl-D-glucosamine1-phosphate + CoA  (cytosol)
   Genes: 208167

102. UTP:N-acetyl-alpha-D-glucosamine-1-phosphate uridylyltransferase, EC 2.7.7.23
   N-Acetyl-D-glucosamine1-phosphate + UTP <=> UDP-N-acetylglucosamine + PPi  (cytosol)
   Genes: 208167

103. (R)-3-Hydroxytetradecanoly-[acyl-carrier-protein]:UDP-N-acetyl-, EC 2.3.1.129
   HMA + UDP-N-acetylglucosamine => UDP-3-O-(beta-hydroxymyristoyl)-N-acetylglucosamine + ACP  (cytosol)
   Genes: 207855

104. UDP-3-O-acetylglucosamine deacetylase, EC 3.5.1.108
   UDP-3-O-(beta-hydroxymyristoyl)-N-acetylglucosamine + H2O <=> Acetate + UDP-3-O-(beta-hydroxymyristoyl)-D-glucosamine  (cytosol)
   Genes: 208427

105. ATP:acetate phosphotransferase, EC 2.7.2.1, 2.7.2.15
   Acetate + H+ + ATP <=> Acetylphosphate + ADP  (cytosol)
   Genes: 208544

106. Acetyl-CoA:orthophosphate acetyltransferase, EC 2.3.1.8
   Phosphate + H+ + Acetyl-CoA <=> Acetylphosphate + CoA  (cytosol)
   Genes: 208543

107. Acetyl phosphate phosphohydrolase, EC 3.6.1.7
   Acetylphosphate + H2O => Phosphate + Acetate + 2 H+  (cytosol)
   Genes: 206631

108. Acetate:CoA ligase (AMP-forming), EC 6.2.1.1
   Acetate + H+ + ATP + CoA => PPi + AMP + Acetyl-CoA  (cytosol)
   Genes: (207735) or (208482) or (408300)

109. 3-Carboxy-3-hydroxy-4-methylpentanoate 3-methyl-2-oxobutanoate-lyase, EC 2.3.3.13, 4.1.3.12
   3-Methyl-2-oxobutanoate + H2O + Acetyl-CoA => H+ + 2-Isopropylmalate + CoA  (cytosol)
   Genes: 208494

110. 2-Isopropylmalate hydro-lyase, EC 4.2.1.33
   2-Isopropylmalate <=> H2O + 2-Isopropylmaleate  (cytosol)
   Genes: 208495 and 208496

111. 3-Isopropylmalate hydro-lyase, EC 4.2.1.33
   3-Isopropylmalate <=> H2O + 2-Isopropylmaleate  (cytosol)
   Genes: 208495 and 208496

112. serine O-acetyltransferase, EC 2.3.1.30
   L-Serine + Acetyl-CoA => O-Acetyl-L-serine + CoA  (cytosol)
   Genes: 206085

113. O3-Acetyl-L-serine acetate-lyase (adding hydrogen sulfide), EC 2.5.1.47, 2.5.1.65
   O-Acetyl-L-serine + H2S => Acetate + H+ + L-Cysteine  (cytosol)
   Genes: 206086

114. N2-Acetyl-L-ornithine amidohydrolase, EC 3.5.1.14, 3.5.1.16
   H2O + N-Acetylornithine <=> Acetate + Ornithine  (cytosol)
   Genes: 208072

115. acetate transport in/out via proton symport, EC 2.A.1.13.-
   H+ [extracellular space] + Acetate [extracellular space] <=> Acetate [cytosol] + H+ [cytosol]

116. Gly-Cys aminopeptidase, EC 3.4.11.2
   H2O + Gly-Cys <=> Glycine + L-Cysteine  (cytosol)
   Genes: (209351) or (206766) or (209230)

117. aminopeptidase, EC 3.4.13.18
   Gly-Met + H2O <=> Glycine + L-Methionine  (cytosol)
   Genes: (209351) or (206766) or (209230)

118. 5-Phospho-D-ribosylamine:glycine ligase (ADP-forming), EC 6.3.4.13
   5-Phosphoribosylamine + Glycine + ATP => Phosphate + H+ + GAR + ADP  (cytosol)
   Genes: 209424

119. 10-Formyltetrahydrofolate:5'-phosphoribosylglycinamide, EC 2.1.2.2
   GAR + 10-Formyltetrahydrofolate <=> Tetrahydrofolate + N-Formyl-GAR + H+  (cytosol)
   Genes: 206162

120. 5-Methyltetrahydrofolate:L-homocysteine S-methyltransferase, EC 2.1.1.13
   5-Methyltetrahydrofolate + Homocysteine <=> Tetrahydrofolate + L-Methionine  (cytosol)
   Genes: 207036

121. 5-Methyltetrahydropteroyltri-L-glutamate:L-homocysteine, EC 2.1.1.14
   Homocysteine + 5-Methyltetrahydropteroyltri-L-glutamate <=> Tetrahydropteroyltri-L-glutamate + L-Methionine  (cytosol)
   Genes: 208898

122. L-methionine:oxidized-thioredoxin S-oxidoreductase, EC 1.8.4.13, 1.8.4.14
   trdox + H2O + L-Methionine <=> trdrd + L-Methionine S-oxide  (cytosol)
   Genes: 207455

123. Ribonucleotide reductase: GTP, EC 1.17.4.2
   trdrd + GTP => trdox + H2O + dGTP  (cytosol)
   Genes: (209233) or (208457)

124. 2'-Deoxyguanosine 5'-triphosphate pyrophosphohydrolase, EC 3.6.1.-, 3.6.1.19
   H2O + dGTP => dGMP + PPi  (cytosol)
   Genes: 206625

125. ATP:(d)GMP phosphotransferase, EC 2.7.4.12, 2.7.4.8
   dGMP + ATP <=> ADP + dGDP  (cytosol)
   Genes: 206328

126. ATP:nucleoside-diphosphate phosphatransferase, EC 2.7.4.6
   ATP + dGDP <=> ADP + dGTP  (cytosol)
   Genes: 207820

127. 2'-Deoxyguanosine 5'-monophosphate phosphohydrolase, EC 3.1.3.5
   dGMP + H2O => Phosphate + H+ + Deoxyguanosine  (cytosol)
   Genes: 207619

128. TRDR, EC 1.6.4.5, 1.8.1.9
   NADPH + trdox + H+ <=> trdrd + NADP  (cytosol)
   Genes: (209218) or (207304) or (209312) or (206901)

129. Ribonucleotide reductase: ATP, EC 1.17.4.2
   trdrd + ATP => trdox + H2O + dATP  (cytosol)
   Genes: (209233) or (208457)

130. peptide-methionine:thioredoxin-disulfide S-oxidoreductase, EC 1.8.4.12
   trdox + Peptide-L-methionine + H2O <=> Peptide-L-methionine (R)-S-oxide + trdrd  (cytosol)
   Genes: 209519

131. cysteine synthase (Thiosulfate), EC 2.5.1.47, 2.5.1.49
   O-Acetyl-L-serine + trdrd + H2S2O3 => Acetate + trdox + Sulfite + L-Cysteine  (cytosol)
   Genes: 206086

132. (R)-4'-Phosphopantothenate:L-cysteine ligase, EC 6.3.2.5, 6.3.2.51
   4-phosphopantothenate + ATP + L-Cysteine => PPi + AMP + (R)-4'-Phosphopantothenoyl-L-cysteine  (cytosol)
   Genes: 208880

133. N-[(R)-4'-Phosphopantothenoyl]-L-cysteine carboxy-lyase, EC 4.1.1.36
   H+ + (R)-4'-Phosphopantothenoyl-L-cysteine => CO2 + Phosphopantetheine  (cytosol)
   Genes: 208880

134. ATP:pantetheine-4'-phosphate adenylyltransferase, EC 2.7.7.3
   ATP + Phosphopantetheine <=> Dephospho-CoA + PPi  (cytosol)
   Genes: 206980

135. ATP:dephospho-CoA 3'-phosphotransferase, EC 2.7.1.24
   Dephospho-CoA + ATP => ADP + CoA  (cytosol)
   Genes: 206458

136. membrane alanyl aminopeptidase, EC 3.4.11.1, 3.4.11.2, 3.4.11.23
   H2O + Cys-Gly <=> Glycine + L-Cysteine  (cytosol)
   Genes: (209351) or (206766) or (209230)

137. glycine:lipoylprotein oxidoreductase (decarboxylating and, EC 1.4.4.2
   H+ + Glycine + Lipoylprotein => S-Aminomethyldihydrolipoylprotein + CO2  (cytosol)
   Genes: 206868 and 206869

138. S-aminomethyldihydrolipoylprotein:(6S)-tetrahydrofolate, EC 2.1.2.10
   Tetrahydrofolate + S-Aminomethyldihydrolipoylprotein => NH3 + 5-10-Methylenetetrahydrofolate + Dihydrolipolprotein  (cytosol)
   Genes: 206870 and 207143

139. 5-methyltetrahydrofolate:NAD+ oxidoreductase, EC 1.5.1.20
   5-Methyltetrahydrofolate + NAD <=> H+ + NADH + 5-10-Methylenetetrahydrofolate  (cytosol)
   Genes: 206429

140. 5,10-Methylenetetrahydrofolate:3-methyl-2-oxobutanoate, EC 2.1.2.11
   3-Methyl-2-oxobutanoate + H2O + 5-10-Methylenetetrahydrofolate <=> Tetrahydrofolate + 2-Dehydropantoate  (cytosol)
   Genes: 207939

141. 5,10-Methylenetetrahydrofolate:glycine hydroxymethyltransferase, EC 2.1.2.1
   Tetrahydrofolate + L-Serine => Glycine + H2O + 5-10-Methylenetetrahydrofolate  (cytosol)
   Genes: 206642

142. aminopeptidase, EC 3.4.13.18
   H2O + L-alanylglycine <=> Glycine + L-Alanine  (cytosol)
   Genes: (209351) or (206766) or (209230)

143. aminopeptidase, EC 3.4.13.18
   Gly-Gln + H2O <=> L-Glutamine + Glycine  (cytosol)
   Genes: (209351) or (206766) or (209230)

144. glycine synthase, EC 1.4.4.2, 1.8.1.4, 2.1.2.10
   Tetrahydrofolate + Glycine + NAD => NH3 + NADH + CO2 + 5-10-Methylenetetrahydrofolate  (cytosol)
   Genes: 207143

145. 5,10-methylenetetrahydrofolate:NADP+ oxidoreductase, EC 1.5.1.5
   NADP + 5-10-Methylenetetrahydrofolate <=> NADPH + 5-10-Methenyltetrahydrofolate  (cytosol)
   Genes: 209257

146. 5,10-Methenyltetrahydrofolate 5-hydrolase(decyclizing), EC 3.5.4.9
   H2O + 5-10-Methenyltetrahydrofolate <=> H+ + 10-Formyltetrahydrofolate  (cytosol)
   Genes: 209257

147. 10-Formyltetrahydrofolate amidohydrolase, EC 3.5.1.10
   H2O + 10-Formyltetrahydrofolate => Tetrahydrofolate + H+ + Formate  (cytosol)
   Genes: 206988

148. Formamidopyrimidine nucleoside triphosphate 7,8-8,9-dihydrolase, EC 3.5.4.16
   Formamidopyrimidine nucleoside triphosphate + H2O <=> 2,5-Diaminopyrimidine nucleoside triphosphate + H+ + Formate  (cytosol)
   Genes: 208401

149. Acetyl-CoA:formate C-acetyltransferase, EC 2.3.1.-, 2.3.1.54
   2-Oxobutyrate + CoA <=> Propionyl-CoA + Formate  (cytosol)
   Genes: (207757) or (208333)

150. glycinamide ribonucleotide transformylase, EC 2.1.2.-
   GAR + ATP + Formate => Phosphate + N-Formyl-GAR + H+ + ADP  (cytosol)
   Genes: 206149

151. Propanoate:CoA ligase (ADP-forming), EC 6.2.1.13
   ATP + CoA + Propionate <=> Phosphate + Propionyl-CoA + ADP  (cytosol)
   Genes: (207735) or (208482) or (408300) or (209308) or (209528)

152. acetyl-CoA:phosphate acetyltransferase, EC 2.3.1.-, 2.3.1.222, 2.3.1.8
   Phosphate + H+ + Propionyl-CoA <=> CoA + Propionyl phosphate  (cytosol)
   Genes: 208543

153. ATP:acetate phosphotransferase, EC 2.7.2.1, 2.7.2.15
   H+ + ATP + Propionate <=> ADP + Propionyl phosphate  (cytosol)
   Genes: 208544

154. GTP 7,8-8,9-dihydrolase, EC 3.5.4.16
   2,5-Diaminopyrimidine nucleoside triphosphate <=> 2,5-Diamino-6-(5'-triphosphoryl-3',4'-trihydroxy-2'-oxopentyl)- amino-4-oxopyrimidine  (cytosol)
   Genes: 208401

155. 2-Amino-4-hydroxy-6-(erythro-1,2,3-trihydroxypropyl), EC 3.5.4.16
   2,5-Diamino-6-(5'-triphosphoryl-3',4'-trihydroxy-2'-oxopentyl)- amino-4-oxopyrimidine => 7,8-Dihydroneopterin 3'-triphosphate + H2O  (cytosol)
   Genes: 208401

156. 10-Formyltetrahydrofolate:5'-phosphoribosyl-5-amino-4-, EC 2.1.2.3
   AICAR + 10-Formyltetrahydrofolate <=> Tetrahydrofolate + FAICAR  (cytosol)
   Genes: 208758 and 208758

157. 5,10-methylenetetrahydrofolate,FADH2:dUMP C-methyltransferase, EC 2.1.1.148
   dUMP + FADH2 + 5-10-Methylenetetrahydrofolate <=> dTMP + Tetrahydrofolate + FAD  (cytosol)
   Genes: 207739

158. dihydrofolate reductase, EC 1.5.1.3
   2 NADPH + Folate + 2 H+ <=> Tetrahydrofolate + 2 NADP  (cytosol)

159. ATP:dTMP phosphotransferase, EC 2.7.4.12, 2.7.4.13, 2.7.4.9
   dTMP + ATP <=> dTDP + ADP  (cytosol)
   Genes: (207617) or (206151)

160. ATP:nucleoside-diphosphate phosphatransferase, EC 2.7.4.6
   dTDP + ATP <=> TTP + ADP  (cytosol)
   Genes: 207820

161. dTTP:alpha-D-glucose-1-phosphate thymidylyltransferase, EC 2.7.7.24
   TTP + Glucose-1-phosphate <=> dTDPglucose + PPi  (cytosol)
   Genes: 206356

162. dTDPglucose 4,6-hydro-lyase, EC 4.2.1.46
   dTDPglucose => dTDP-4-oxo-6-deoxy-D-glucose + H2O  (cytosol)
   Genes: (207948) or (206806)

163. dTDP-4-dehydro-6-deoxy-D-glucose 3,5-epimerase, EC 5.1.3.13
   dTDP-4-oxo-6-deoxy-D-glucose <=> dTDP-4-oxo-L-rhamnose  (cytosol)
   Genes: (209002) or (206122)

164. dTDP-6-deoxy-L-mannose:NADP+ 4-oxidoreductase, EC 1.1.1.133
   dTDP-rhamnose + NADP <=> NADPH + H+ + dTDP-4-oxo-L-rhamnose  (cytosol)
   Genes: 206805

165. NAD kinase (dTTP), EC 2.7.1.23
   TTP + NAD <=> dTDP + NADP  (cytosol)
   Genes: 207354

166. Thymidylate 5'-phosphohydrolase, EC 3.1.3.35, 3.1.3.5
   dTMP + H2O => Phosphate + H+ + Thymidine  (cytosol)
   Genes: 207619

167. IMP 1,2-hydrolase (decyclizing), EC 2.1.2.3, 3.5.4.10
   H2O + IMP <=> FAICAR  (cytosol)
   Genes: 208758 and 208758

168. 5-methyltetrahydrofolate:NADP+ oxidoreductase, EC 1.5.1.20
   5-Methyltetrahydrofolate + NADP <=> NADPH + H+ + 5-10-Methylenetetrahydrofolate  (cytosol)
   Genes: 206429

169. Chorismate pyruvate-lyase (amino-accepting), EC 4.1.3.27
   L-Glutamine + Chorismate => H+ + Pyruvate + Anthranilate + L-Glutamate  (cytosol)
   Genes: 209401 and 209402

170. L-Serine:pyruvate aminotransferase, EC 2.6.1.51
   Pyruvate + L-Serine <=> L-Alanine + Hydroxypyruvate  (cytosol)
   Genes: 208639

171. aminopeptidase, EC 3.4.13.18
   Ala-Gln + H2O <=> L-Glutamine + L-Alanine  (cytosol)
   Genes: (209351) or (206766) or (209230)

172. 6-Carboxyhexanoyl-CoA:L-alanine C-carboxyhexanoyltransferase, EC 2.3.1.47
   Pimeloyl-CoA + H+ + L-Alanine => 8-Amino-7-oxononanoate + CO2 + CoA  (cytosol)
   Genes: 208061

173. S-Adenosyl-L-methionine:8-amino-7-oxononanoate aminotransferase, EC 2.6.1.62
   8-Amino-7-oxononanoate + S-Adenosyl-L-methionine <=> S-Adenosyl-4-methylthio-2-oxobutanoate + 7-8-Diaminononanoate  (cytosol)
   Genes: 208056

174. 7,8-Diaminononanoate:carbon-dioxide cyclo-ligase, EC 6.3.3.3
   7-8-Diaminononanoate + ATP + CO2 => Phosphate + 3 H+ + ADP + Dethiobiotin  (cytosol)
   Genes: 208062

175. Biotin synthase, EC 2.8.1.6
   S + Dethiobiotin + S-Adenosyl-L-methionine => H+ + BIOT + L-Methionine + 5'-Deoxyadenosine  (cytosol)
   Genes: 208055

176. ATP:L-methione S-adenosyltransferase, EC 2.5.1.6
   H2O + L-Methionine + ATP => Phosphate + PPi + S-Adenosyl-L-methionine  (cytosol)
   Genes: 207942

177. rxn07587, EC 2.1.1.195
   S-Adenosyl-L-methionine + Cobalt-precorrin 5B <=> H+ + S-Adenosyl-homocysteine + Cobalt-precorrin 6  (cytosol)
   Genes: 208256

178. S-Adenosyl-L-homocysteine hydrolase, EC 3.3.1.1
   H2O + S-Adenosyl-homocysteine <=> Adenosine + Homocysteine  (cytosol)
   Genes: 209551

179. Adenosine:orthophosphate ribosyltransferase, EC 2.4.2.1
   Phosphate + H+ + Adenosine <=> Adenine + Ribose 1-phosphate  (cytosol)
   Genes: 207714

180. Deoxyadenosine:orthophosphate ribosyltransferase, EC 2.4.2.1
   Phosphate + H+ + Deoxyadenosine <=> Adenine + deoxyribose-1-phosphate  (cytosol)
   Genes: 207714

181. Adenine aminohydrolase, EC 3.5.4.2
   Adenine + H+ + H2O => HYXN + NH3  (cytosol)
   Genes: 209377

182. Hypoxanthine ion-coupled transport
   HYXN [extracellular space] + H+ [extracellular space] <=> HYXN [cytosol] + H+ [cytosol]
   Genes: 207589

183. inosine:orthophosphate ribosyltransferase, EC 2.4.2.1, 2.4.2.15
   Phosphate + H+ + Inosine <=> HYXN + Ribose 1-phosphate  (cytosol)
   Genes: 207714

184. IMP:pyrophosphate phosphoribosyltransferase, EC 2.4.2.8
   HYXN + PRPP => PPi + IMP  (cytosol)
   Genes: 207039

185. IMP:L-aspartate ligase (GDP-forming), EC 6.3.4.4
   L-Aspartate + IMP + GTP => Phosphate + 2 H+ + Adenylosuccinate + GDP  (cytosol)
   Genes: 208725

186. N6-(1,2-Dicarboxyethyl)AMP AMP-lyase, EC 4.3.2.2
   Adenylosuccinate <=> Fumarate + AMP  (cytosol)
   Genes: 208452

187. fumarate transport in/out via proton symport, EC 2.A.56.-.-
   H+ [extracellular space] + Fumarate [extracellular space] <=> H+ [cytosol] + Fumarate [cytosol]
   Genes: (206132) or (208938)

188. (S)-Malate hydro-lyase, EC 4.2.1.2
   L-Malate <=> H2O + Fumarate  (cytosol)
   Genes: (207231) or (209008) or (208788 and 208789)

189. 1-(5'-Phosphoribosyl)-5-amino-4-(N-succinocarboxamide)-imidazole, EC 4.3.2.2
   SAICAR <=> AICAR + Fumarate  (cytosol)
   Genes: 208452

Subsystem: Exchange